One subsystem of 85962.8 (emmamglass/PATHGENN), a genome-scale metabolic model of Helicobacter pylori 26695: 3 reactions and 3 genes.
The model file names no subsystems; reactions are grouped by the subsystem or pathway that their identifiers have in BiGG, VMH, KEGG or MetaCyc, so a group may be only a fragment of its pathway.
Gene identifiers with a prefix, such as hpy:HP0549, appear to be sequence matches in KEGG and can belong to other species.

- L-Glutamate <=> D-Glutamate in the cytosol. Glutamate Racemase (EC 5.1.1.3), encoded by hpy:HP0549.
- UDP-N-acetylmuramoyl-L-alanine + ATP + D-Glutamate => UDP-N-acetylmuramoyl-L-alanyl-D-glutamate + ADP + Phosphate + H+ in the cytosol. UDP-N-acetylmuramoyl-L-alanine:D-glutamate ligase(ADP-forming) (EC 6.3.2.9), encoded by hpy:HP0494.
- ATP + L-Alanine + UDP-MurNAc => UDP-N-acetylmuramoyl-L-alanine + ADP + Phosphate + H+ in the cytosol. UDP-N-acetylmuramate:L-alanine ligase (ADP-forming) (EC 6.3.2.8), encoded by hpy:HP0623.

Subsystem: D-Glutamine and D-glutamate metabolism